One subsystem of AGORA2 Escherichia coli KTE66, a genome-scale metabolic model of Escherichia coli KTE66, version 2.01: 8 reactions and 20 genes.

reaction | equation | compartment | EC | gene rule | PMID
3, 4-Dihydroxyphenylethyleneglycol:NAD+ Oxidoreductase | 3,4-Dihydroxymandelaldehyde + H+ + NADH <-> 3,4-Dihydroxyphenylethyleneglycol + NAD+ | cytosol | 1.1.1.1 | A1U5_RS20240 or A1U5_RS02830 or A1U5_RS22450 or A1U5_RS15855 or WP_000061773.1 or A1U5_RS14575 or WP_001058800.1 or WP_001362455.1 | -
Arogenate dehydrogenase (NAD+) | L-Arogenate + NAD+ <-> CO2 + NADH + L-tyrosine | cytosol | 1.3.1.43 | 1182673.3.3153_10_23.peg | -
2-iminoacetate synthase | S-Adenosyl-L-methionine + NADPH + L-tyrosine <-> 5-Deoxyadenosine + H+ + Iminoglycine + L-methionine + NADP+ + p-Cresol | cytosol | - | 1182673.3.4791.peg | -
Tyrosine Transaminase | 2-Oxoglutarate + L-tyrosine <-> 3-(4-hydroxyphenyl)pyruvate + L-glutamate | cytosol | 2.6.1.1, 2.6.1.5, 2.6.1.57, 2.6.1.9 | 1182673.3.1344_21.peg or 1182673.3.1873_21.peg or 1182673.3.2483_20.peg or 1182673.3.283_21.peg or 1182673.3.3250_21.peg or 1182673.3.4864_16.peg | -
4-Hydroxyphenylpyruvate:oxygen oxidoreductase (decarboxylating) | 2 3-(4-hydroxyphenyl)pyruvate + O2 -> 2 4-hydroxyphenylacetate + 2 CO2 | cytosol | - | WP_000815342.1 | -
3-Maleylpyruvate cis-trans-isomerase | Maleylpyruvate <-> 3-Fumarylpyruvate | cytosol | - | WP_000969369.1 or WP_000861334.1 | -
prephenate dehydrogenase | NAD+ + Prephenate -> 3-(4-hydroxyphenyl)pyruvate + CO2 + NADH | cytosol | 1.3.1.12 | 1182673.3.3153_10_23.peg | -
PrephenateNADP+ oxidoreductase(decarboxylating) | NADP+ + Prephenate -> 3-(4-hydroxyphenyl)pyruvate + CO2 + NADPH | cytosol | 1.3.1.13 | A1U5_RS08605 | -

Subsystem: Tyrosine metabolism